LF_bin_14_pep (JianfengLiu1/Biohydrogen_GEMs_iMeta), a genome-scale metabolic model of an organism or community that the file does not name: subsystems with one or two reactions
The model file names no subsystems; reactions are grouped by the subsystem or pathway that their identifiers have in BiGG, VMH, KEGG or MetaCyc, so a group may be only a fragment of its pathway.

Benzoate degradation
- Coenzyme A + 3-Oxoadipyl-CoA => Acetyl-CoA + Succinyl-CoA in the cytosol. 3-oxoadipyl-CoA thiolase (EC 2.3.1.16, 2.3.1.174), encoded by LF_bin_14_GM000504.

PHB byosynthesis
- Acetoacetyl-CoA + H+ + Nicotinamide adenine dinucleotide phosphate - reduced <=> (R)-3-Hydroxybutyryl-CoA + Nicotinamide adenine dinucleotide phosphate in the cytosol. Acetoacetyl CoA reductase (EC 1.1.1.36), no gene assigned.

Pentose and glucuronate interconversions
- D-Arabitol [extracellular space] + H+ [extracellular space] => D-Arabitol [cytosol] + H+ [cytosol]. D-arabinitol transport in via proton symporter, no gene assigned.
- D-Arabitol + Nicotinamide adenine dinucleotide <=> H+ + Nicotinamide adenine dinucleotide - reduced + D-Xylulose in the cytosol. D-arabitol dehydrogenase (EC 1.1.1.11), no gene assigned.

Aminosugars metabolism
- N-Acetyl-D-glucosamine 6-phosphate <=> N-Acetyl-D-glucosamine 1-phosphate in the cytosol. Phosphoacetylglucosamine mutase (EC 5.4.2.3), encoded by LF_bin_14_GM000071.

Pantothenate and CoA biosynthesis
- H2O + Holo[acp] => Apo[acp] + 2 H+ + Pantetheine 4'-phosphate in the cytosol. ACPPD, no gene assigned.
- Apo[acp] + Coenzyme A => Holo[acp] + Adenosine 3',5'-bisphosphate in the cytosol. HACPS, no gene assigned.

Selenoamino acid metabolism
- O-Acetyl-L-serine + Selenide => Acetate + Selenocysteine in the cytosol. O3-Acetyl-L-serine acetate-lyase (adding hydrogen sulfide), cytosol (EC 2.5.1.47), no gene assigned.
- Nicotinamide adenine dinucleotide phosphate - reduced + Selenocysteine => L-Alanine + Nicotinamide adenine dinucleotide phosphate + Selenide in the cytosol. Selenocysteine lyase (nadph), encoded by LF_bin_14_GM000307.

PHAs Metabolism
- 3 Hydroxy 4Z decenic acid + ATP + Coenzyme A => 3 Hydroxy 4Z decenoyl CoA + AMP + Diphosphate in the cytosol. R 3 Hydroxyacid Acyl CoA Synthetase  C101, no gene assigned.
- 3 Hydroxy 4Z decenoyl CoA <=> 2 trans 4 cis decadienoyl CoA + H2O in the cytosol. 3 hydroxyacyl Coa dehydratase   R  3 hydroxy  4Z  decenyl CoA, no gene assigned.

TCA cycle
- Dihydrolipoamide + Nicotinamide adenine dinucleotide => H+ + Lipoamide + Nicotinamide adenine dinucleotide - reduced in the cytosol. Pyruvate dehydrogenase (dihydrolipoamide dehydrogenase) reversible (EC 1.8.1.4), encoded by LF_bin_14_GM000393.
- 2-Oxoglutarate + H+ + Lipoamide <=> CO2 + S Succinyldihydrolipoamide in the cytosol. Oxoglutarate dehydrogenase (lipoamide) (EC 1.2.4.2), no gene assigned.

Carbohydrate Metabolism
- N-Acetyl-D-mannosamine + ATP => N-Acetyl-D-mannosamine 6-phosphate + ADP + H+ in the cytosol. N-acetyl-D-mannosamine kinase, encoded by LF_bin_14_GM000655.

Other Amino Acid Metabolism
- Acetamide + H2O => Acetate + Ammonium in the cytosol. Amidase (EC 3.5.1.4), encoded by LF_bin_14_GM000072.
- H+ + Ammonium hydroxide <=> H2O + Ammonium in the cytosol. NH4OH dissociation, no gene assigned.

Ubiquinone and other terpenoid-quinone biosynthesis
- 2-Demethylmenaquinol 8 + S-Adenosyl-L-methionine => S-Adenosyl-L-homocysteine + 3 H+ + Menaquinone 8 in the cytosol. AMMQLT8_2, no gene assigned.

Alternate Carbon and Nitrogen source, Dipeptide Metabolism
- L alaninyltryptophan + H2O => L-Alanine + L-Tryptophan in the cytosol. Aminopeptidase  Ala Trp, no gene assigned.
- H2O + L histidinylhistidine => 2 L-Histidine in the cytosol. Aminopeptidase  His His, no gene assigned.

beta-Alanine metabolism
- Beta-Alanine + Pyruvate <=> L-Alanine + Malonate semialdehyde in the cytosol. B alanine pyruvate aminotransferase (EC 2.6.1.18), no gene assigned.

Cofactor and Prosthetic Group Biosynthesis, Pantothenate and CoA Biosynthesis
- ATP + H+ + Pantetheine 4'-phosphate => Dephospho-CoA + Diphosphate in the cytosol. ATP:pantetheine-4'-phosphate adenylyltransferase (EC 2.7.7.3), no gene assigned.

Starch and sucrose metabolism
- Cellobiose + H2O <=> 2 D-Glucose in the cytosol. Beta-glucosidase (EC 3.2.1.21, 3.2.1.74), encoded by LF_bin_14_GM000060.
- H2O + Maltose => 2 D-Glucose in the cytosol. Alpha glucosidase (EC 3.2.1.20), encoded by LF_bin_14_GM000554.

Cell Envelope Biosynthesis, Cellulose Metabolism
- Cellobiose + H2O => 2 D-Glucose in the periplasm. Beta glucosidase  periplasmic, no gene assigned.

Aromatic Compound degradation
- Coenzyme A + 4 H+ + O-Succinylbenzoyl-CoA <=> Benzoyl-CoA + Succinyl-CoA in the cytosol. Benzoylsuccinyl-CoA thiolase, no gene assigned.
- Benzoate + 4 H+ + Succinyl-CoA <=> Benzoyl-CoA + Succinate in the cytosol. Succinyl:benzoate CoA transferase, no gene assigned.

Alternate Carbon and Nitrogen source, Nucleotide Metabolism
- 3-Ureidoisobutyrate + H2O + 2 H+ => L-3-Amino-isobutanoate + CO2 + Ammonium in the cytosol. Beta ureidopropionase, no gene assigned.

Cellulose Metabolism
- Cellulose (n=6 repeating units) + 2 H2O => 3 Cellobiose in the cytosol. Celluase, no gene assigned.

Pyrimidine Biosynthesis
- Nicotinamide adenine dinucleotide - reduced + Orotate + H+ => (S)-Dihydroorotate + Nicotinamide adenine dinucleotide in the cytosol. Dihydoorotic acid dehydrogenase (EC 1.3.1.14), no gene assigned.

Phenylacetyl-CoA pathway
- 1,2-Dihydroxy-1,2-dihydrophenylacetyl-CoA + Coenzyme A + 2 H2O => (3S)-3-Hydroxyadipyl-CoA + Acetyl-CoA + Hydrogen + H+ in the cytosol. 1,2-Dihydroxy-1,2-dihydrophenylacetyl-CoA Hydratase/Isomerase/Ketothiolase complex, no gene assigned.

Alternate Carbon and Nitrogen source, D Amino acids Metabolism
- L-Methionine <=> D-Methionine in the cytosol. Methionine racemase, no gene assigned.

Formaldehyde Metabolism
- 2 Formaldehyde + H2O => Formate + H+ + Methanol in the cytosol. Formaldehyde dismutase, no gene assigned.

Fatty acid synthesis
- Dodecanoyl-ACP (n-C12:0ACP) + 2 H+ + Malonyl-[acyl-carrier protein] + Nicotinamide adenine dinucleotide phosphate - reduced => Acyl carrier protein + CO2 + H2O + Nicotinamide adenine dinucleotide phosphate + Cis-tetradec-7-enoyl-[acyl-carrier protein] (n-C14:1) in the cytosol. Fatty acid biosynthesis (n-C14:1), no gene assigned.

Coenzymes and prosthetic groups
- Fe2+ + Protoporphyrin => 2 H+ + Protoheme in the cytosol. Heme B synthesis reaction (EC 4.99.1.1), no gene assigned.

Methane metabolism
- Formate + Nicotinamide adenine dinucleotide => CO2 + Nicotinamide adenine dinucleotide - reduced in the cytosol. Formate dehydrogenase (EC 1.2.1.2), encoded by LF_bin_14_GM000799 or LF_bin_14_GM000800.

Sulfur metabolism
- Reduced FMN + O2 + Taurine => Aminoacetaldehyde + FMN C17H19N4O9P + H2O + H+ + Sulfite in the cytosol. FMNH2 dependent monooxygenase, no gene assigned.
- 2 H+ + Adenosine 3',5'-bisphosphate + Sulfate <=> H2O + 3'-Phosphoadenylyl sulfate in the cytosol. PAPSSH (EC 3.6.2.2), no gene assigned.

Oxidoreduction of electron transfer metabolites
- Oxidized ferredoxin + Hydrogen => Reduced ferredoxin + 2 H+ in the cytosol. FNRR3, encoded by LF_bin_14_GM001009.
- 4.5 H+ [cytosol] + Nicotinamide adenine dinucleotide - reduced [cytosol] + Ubiquinone-8 [cytosol] => 3.5 H+ [extracellular space] + Nicotinamide adenine dinucleotide [cytosol] + Ubiquinol-8 [cytosol]. NADH dehydrogenase (ubiquinone-8 & 3.5 protons) (EC 1.6.5.3), encoded by LF_bin_14_GM000010 and LF_bin_14_GM000977 and LF_bin_14_GM000978.

Cholesterol metabolism
- Farnesyl diphosphate + Isopentenyl diphosphate => Geranylgeranyl diphosphate + Diphosphate in the cytosol. Farnesyltranstransferase (EC 2.5.1.29), encoded by LF_bin_14_GM000951.

One carbon pool by folate
- S Aminomethyldihydrolipoylprotein CH6NS2X + 5,6,7,8-Tetrahydrofolate => Dihydrolipolprotein H2S2X + 5,10-Methylenetetrahydrofolate + Ammonium in the cytosol. Glycine cleavage complex (EC 2.1.2.10), encoded by LF_bin_14_GM000600 or LF_bin_14_GM000602.

Alternate Carbon, Ascorbate and Aldarate Metabolism
- D-Glucuronate + H2O + Nicotinamide adenine dinucleotide <=> D-Glucarate + 2 H+ + Nicotinamide adenine dinucleotide - reduced in the cytosol. Glucoronate dehydrogenase, no gene assigned.

Glucan Metabolism
- Beta-1,3/1,4-glucan (Barley, n=4, Glc beta1->3,4 Glc) + 3 H2O => 4 D-Glucose in the cytosol. Glucan hydrolysis by beta-1,4- and beta-1,3 glucosidase, encoded by LF_bin_14_GM000060.
- Beta-1,3/1,4-glucan (Barley, n=6, Glc beta1->3,4 Glc) + 5 H2O => 6 D-Glucose in the cytosol. Glucan hydrolysis by beta-1,4- and beta-1,3 glucosidase, encoded by LF_bin_14_GM000060.

Lipid Metabolism
- ATP + Glycerol => ADP + Glycerol 3-phosphate + H+ in the cytosol. Glycerol kinase (reversible), encoded by LF_bin_14_GM000737.
- H2O + Nicotinamide adenine dinucleotide <=> AMP + NMN + 2 H+ in the cytosol. NAD diphosphatase, peroxisomal, encoded by LF_bin_14_GM000893.

Hydrogen production
- H+ + Nicotinamide adenine dinucleotide phosphate - reduced <=> Hydrogen + Nicotinamide adenine dinucleotide phosphate in the cytosol. Bidirectional [NiFe] Hydrogenase (EC 1.12.1.3, 1.12.1.5), no gene assigned.

Nitrite metabolism
- 2 H+ + Hydroxylamine + Nicotinamide adenine dinucleotide - reduced <=> H2O + Nicotinamide adenine dinucleotide + Ammonium in the cytosol. Hydroxylamine reductase (EC 1.7.1.10, 1.7.99.1), encoded by LF_bin_14_GM000920.

Vitamins and Cofactor Biosynthesis
- 4-Amino-5-hydroxymethyl-2-methylpyrimidine + CTP => 4-Amino-2-methyl-5-phosphomethylpyrimidine + CDP + H+ in the cytosol. Hydroxymethylpyrimidine kinase (CTP), no gene assigned.

Citrate cycle (TCA cycle)
- Isocitrate + Nicotinamide adenine dinucleotide <=> 2-Oxoglutarate + CO2 + Nicotinamide adenine dinucleotide - reduced in the cytosol. Isocitrate dehydrogenase (NAD) (EC 1.1.1.286, 1.1.1.41), no gene assigned.

Laminarine Metabolism
- H2O + Laminaribiose => 2 D-Glucose in the cytosol. Laminaribiase, encoded by LF_bin_14_GM000060.

Cysteine and methionine metabolism
- L-Methionine <=> D-Methionine in the cytosol. METRR, encoded by LF_bin_14_GM000171.

Alanine, aspartate and glutamate metabolism
- H+ + Malonate semialdehyde <=> Acetaldehyde + CO2 in the cytosol. MSADC, no gene assigned.
- Pyruvate + L-Serine => L-Alanine + Hydroxypyruvate in the cytosol. Serine-pyruvate aminotransferase (EC 2.6.1.51), encoded by LF_bin_14_GM000312.

Nicotinate and nicotinamide metabolism
- H+ + Nicotinate + 5-Phospho-alpha-D-ribose 1-diphosphate <=> Nicotinate D-ribonucleotide + Diphosphate in the cytosol. NAPRTase (rev) (EC 2.4.2.11), encoded by LF_bin_14_GM000852.

ATP-driven transport
- ATP [cytosol] + H2O [cytosol] + Sodium [extracellular space] => ADP [cytosol] + H+ [cytosol] + Sodium [cytosol] + Phosphate [cytosol]. NAabc, encoded by LF_bin_14_GM000223.
- ATP [cytosol] + H2O [cytosol] + Nitrate [extracellular space] => ADP [cytosol] + H+ [cytosol] + Nitrate [cytosol] + Phosphate [cytosol]. NO3abc, encoded by LF_bin_14_GM000093 and LF_bin_14_GM000247.

Biomass and maintenance functions
- ATP + H2O => ADP + H+ + Phosphate in the cytosol. Nucleoside-triphosphatase (ATP) (EC 3.6.1.15, 3.6.1.3, 3.6.1.5, 3.6.1.8, 3.6.3.1, 3.6.3.10, 3.6.3.11, 3.6.3.12, 3.6.3.14, 3.6.3.15, 3.6.3.16, 3.6.3.17, 3.6.3.18, 3.6.3.19, 3.6.3.2, 3.6.3.20, 3.6.3.21, 3.6.3.22, 3.6.3.23, 3.6.3.24, 3.6.3.25, 3.6.3.26, 3.6.3.27, 3.6.3.28, 3.6.3.29, 3.6.3.3, 3.6.3.30, 3.6.3.31, 3.6.3.32, 3.6.3.33, 3.6.3.34, 3.6.3.35, 3.6.3.36, 3.6.3.37, 3.6.3.38, 3.6.3.39, 3.6.3.4, 3.6.3.40, 3.6.3.41, 3.6.3.42, 3.6.3.43, 3.6.3.44, 3.6.3.46, 3.6.3.47, 3.6.3.48, 3.6.3.49, 3.6.3.5, 3.6.3.50, 3.6.3.51, 3.6.3.52, 3.6.3.53, 3.6.3.54, 3.6.3.6, 3.6.3.7, 3.6.3.8, 3.6.3.9, 3.6.4.1, 3.6.4.10, 3.6.4.11, 3.6.4.12, 3.6.4.13, 3.6.4.2, 3.6.4.3, 3.6.4.4, 3.6.4.5, 3.6.4.6, 3.6.4.7, 3.6.4.8, 3.6.4.9), encoded by LF_bin_14_GM000473.
- ATP + H2O => ADP + H+ + Phosphate in the cytosol. ATP maintenance requirement (EC 3.6.1.15, 3.6.1.3, 3.6.1.5), no gene assigned.

Membrane bioenergetics
- 2 H+ [cytosol] + Menaquinol 7 [cytosol] + Nitrate [cytosol] => H2O [cytosol] + 2 H+ [extracellular space] + Menaquinone 7 [cytosol] + Nitrite [cytosol]. Nitrate reductase, encoded by LF_bin_14_GM000993.

Folate biosynthesis
- Chorismate + Ammonium => 4-amino-4-deoxychorismate + H2O in the cytosol. PABB (EC 2.6.1.85), no gene assigned.
- Folate + 2 H+ + 2 Nicotinamide adenine dinucleotide - reduced => 2 Nicotinamide adenine dinucleotide + 5,6,7,8-Tetrahydrofolate in the cytosol. 5,6,7,8-Tetrahydrofolate:NAD+ oxidoreductase (EC 1.5.1.3), no gene assigned.

Phenylalanine metabolism
- Hydrogen + O2 + Phenylacetyl-CoA => 1,2-Dihydroxy-1,2-dihydrophenylacetyl-CoA in the cytosol. Phenylacetyl-CoA oxygenase/reductase, no gene assigned.

Translation
- Alpha-D-Ribose 5-phosphate + Uracil => H2O + Pseudouridine 5 phosphate in the cytosol. Pseudouridylate synthase, no gene assigned.

Phenylalanine, tyrosine and tryptophan biosynthesis
- Pyrroloquinoline-quinone + Shikimate <=> 3-Dehydroshikimate + Reduced pyrroloquinoline-quinone in the cytosol. QSDH, no gene assigned.
- Pyrroloquinoline-quinone + Quinate <=> 3-Dehydroquinate + Reduced pyrroloquinoline-quinone in the cytosol. Quinate dehydrogenase  pyrroloquinoline quinone (EC 1.1.5.8, 1.1.99.25), no gene assigned.

Sulfur Cysteine and methionine metabolism
- 6 Reduced ferredoxin + 8 H+ + Sulfite => 6 Oxidized ferredoxin + 3 H2O + Hydrogen sulfide in the cytosol. Ferredoxin-sulfite reductase (EC 1.8.7.1), no gene assigned.

Thiamine metabolism
- H2O + Thiamin monophosphate => Phosphate + Thiamin in the cytosol. Thiamin phosphatase (EC 3.1.3.2), no gene assigned.

PEP-dependent transporter
- H2O [cytosol] + Phosphoenolpyruvate [cytosol] + UDP-N-acetyl-3-O-(1-carboxyvinyl)-D-glucosamine [extracellular space] => 3 H+ [cytosol] + Phosphate [cytosol] + Pyruvate [cytosol] + UDP-N-acetyl-3-O-(1-carboxyvinyl)-D-glucosamine [cytosol]. UACCpts, no gene assigned.

Aminosugar metabolism
- H2O + UDP-N-acetyl-D-glucosamine <=> N-Acetyl-D-mannosamine + H+ + UDP in the cytosol. UDP-N-acetyl-D-glucosamine 2-epimerase (Hydrolysis) (EC 3.2.1.183, 5.1.3.14, 5.1.3.7), no gene assigned.

Amino sugar and nucleotide sugar metabolism
- H+ + Nicotinamide adenine dinucleotide - reduced + UDP-N-acetyl-3-O-(1-carboxyvinyl)-D-glucosamine => Nicotinamide adenine dinucleotide + UDP-N-acetylmuramate in the cytosol. UAGHD, encoded by LF_bin_14_GM000656.

UREA CYCLE
- H2O + 2 H+ + Urea => CO2 + 2 Ammonium in the cytosol. Urease (EC 3.5.1.5), no gene assigned.

Nucleotides and nucleic acids
- 2 H2O + O2 + Urate => Allantoin + CO2 + Hydrogen peroxide in the cytosol. Uricase (EC 1.7.3.3), no gene assigned.

Secondary transporters
- Uracil [extracellular space] + Xanthine [extracellular space] => Uracil [cytosol] + Xanthine [cytosol]. XANt3, encoded by LF_bin_14_GM000709.
- Sodium [extracellular space] + Phosphate [extracellular space] => Sodium [cytosol] + Phosphate [cytosol]. Major Facilitator(MFS) TCDB:2.A.1.14.6, encoded by LF_bin_14_GM000967.